One subsystem of Path2Models BMID000000141017, a genome-scale metabolic model of Xylella fastidiosa (strain M23): 40 reactions and 45 genes.
The model assigns no subsystems; reactions are grouped by the KEGG pathway of their KEGG reaction, so a group may be only a fragment of its pathway. Arrows are two-way because the pipeline did not curate directions.

reaction | equation | compartment | EC | gene rule | PMID
L-Glutamate:ammonia ligase (ADP-forming) | H(+) + L-glutamine zwitterion + ADP + phosphate <-> NH4(+) + ATP + L-glutamate | intracellular | 6.3.1.2 | XfasM23_1090 or MetaCyc_GJJI_1120_MONOMER | -
L-glutamate:NAD+ oxidoreductase (deaminating) | H2O + NAD(+) + L-glutamate <-> H(+) + NADH(2-) + NH4(+) + 2-oxoglutarate | intracellular | 1.4.1.2, 1.4.1.3, 1.4.1.4 | XfasM23_0829 or XfasM23_2165 or XfasM23_2166 or MetaCyc_GJJI_858_MONOMER | -
N2-Acetyl-L-ornithine:2-oxoglutarate aminotransferase | 2-oxoglutarate + N(2)-acetyl-L-ornithine zwitterion <-> 2-acetamido-5-oxopentanoate + L-glutamate | intracellular | 2.6.1.11 | XfasM23_0686 or MetaCyc_GJJI_714_MONOMER | -
N-acetyl-L-glutamate-5-semialdehyde:NADP+ 5-oxidoreductase (phosphrylating) | H(+) + N-acetyl-L-gamma-glutamyl phosphate(3-) + NADPH <-> 2-acetamido-5-oxopentanoate + NADP(+) + phosphate | intracellular | 1.2.1.38 | XfasM23_0288 or MetaCyc_GJJI_305_MONOMER | -
L-Proline:NADP+ 5-oxidoreductase | 2 H(+) + (S)-1-pyrroline-5-carboxylate + NADPH <-> L-proline + NADP(+) | intracellular | 1.5.1.2 | XfasM23_2167 or MetaCyc_GJJI_2216_MONOMER | -
trans-4-Hydroxy-L-proline:NADP+ 5-oxidoreductase | H(+) + H(+) + NADPH + 1-pyrroline-3-hydroxy-5-carboxylate <-> NADP(+) + trans-4-hydroxy-L-proline zwitterion | intracellular | 1.5.1.12, 1.5.1.2 | XfasM23_2167 | -
trans-4-Hydroxy-L-proline:NAD+ 5-oxidoreductase | H(+) + H(+) + NADH(2-) + 1-pyrroline-3-hydroxy-5-carboxylate <-> NAD(+) + trans-4-hydroxy-L-proline zwitterion | intracellular | 1.5.1.12, 1.5.1.2 | XfasM23_2167 | -
trans-4-Hydroxy-L-proline:(acceptor) oxidoreductase | H(+) + FADH2 + 1-pyrroline-3-hydroxy-5-carboxylate <-> trans-4-hydroxy-L-proline zwitterion + FAD | intracellular | 1.5.-.-, 1.5.1.12, 1.5.99.8 | XfasM23_2167 | -
L-Proline:NAD+ 5-oxidoreductase | H(+) + H(+) + NADH(2-) + (S)-1-pyrroline-5-carboxylate <-> L-proline + NAD(+) | intracellular | 1.5.1.2, 1.5.99.8 | XfasM23_2167 | -
R00135 | H2O + a peptide <-> L-proline + a peptide | intracellular | 3.4.11.5 | XfasM23_0763 | -
L-proline:(acceptor) oxidoreductase | H(+) + AH2 + (S)-1-pyrroline-5-carboxylate <-> L-proline + an oxidized electron acceptor | intracellular | 1.5.99.8 | XfasM23_2167 | -
L-ornithine ammonia-lyase (cyclizing; L-proline-forming) | L-ornithinium(1+) <-> L-proline + NH4(+) | intracellular | 4.3.1.12 | - | -
N-Carbamoylputrescine amidohydrolase | 2 H(+) + N-carbamoylputrescinium(1+) + H2O <-> putrescine + CO(2) + NH4(+) | intracellular | 3.5.1.53 | XfasM23_1545 or MetaCyc_GJJI_1580_MONOMER | -
S-adenosyl-L-methionine carboxy-lyase [(5-deoxy-5-adenosyl)(3-aminopropyl)methylsulfonium-forming] | H(+) + S-adenosyl-L-methionine <-> CO(2) + S-adenosylmethioninaminium | intracellular | 4.1.1.50 | XfasM23_0791 or MetaCyc_GJJI_819_MONOMER | -
S-adenosylmethioninamine:putrescine 3-aminopropyltransferase | H(+) + spermidine(3+) + 5'-S-methyl-5'-thioadenosine <-> putrescine + S-adenosylmethioninaminium | intracellular | 2.5.1.16 | XfasM23_0105 or MetaCyc_GJJI_113_MONOMER | -
S-adenosylmethioninamine:spermidine 3-aminopropyltransferase | H(+) + 5'-S-methyl-5'-thioadenosine + spermine(4+) <-> spermidine(3+) + S-adenosylmethioninaminium | intracellular | 2.5.1.16, 2.5.1.22 | XfasM23_0105 or MetaCyc_GJJI_113_MONOMER | -
Agmatine amidinohydrolase | H2O + agmatinium(2+) <-> urea + putrescine | intracellular | 3.5.3.11 | MetaCyc_GJJI_568_MONOMER | -
L-Arginine amidinohydrolase | H2O + L-argininium(1+) <-> L-ornithinium(1+) + urea | intracellular | 3.5.3.1 | XfasM23_0540 or MetaCyc_GJJI_568_MONOMER | -
N2-Acetyl-L-ornithine amidohydrolase | H2O + N(2)-acetyl-L-ornithine zwitterion <-> L-ornithinium(1+) + acetate | intracellular | 3.5.1.14, 3.5.1.16 | XfasM23_0286 or MetaCyc_GJJI_303_MONOMER | -
N2-Acetyl-L-ornithine:L-glutamate N-acetyltransferase | L-ornithinium(1+) + N-acetyl-L-glutamate(2-) <-> N(2)-acetyl-L-ornithine zwitterion + L-glutamate | intracellular | 2.3.1.35 | XfasM23_0286 | -
carbamoyl-phosphate:N2-acetyl-L-ornithine carbamoyltransferase | H(+) + N-acetyl-L-citrullinate + phosphate <-> carbamoyl phosphate(2-) + N(2)-acetyl-L-ornithine zwitterion | intracellular | 2.1.3.9 | XfasM23_0284 or MetaCyc_GJJI_301_MONOMER | -
Carbon-dioxide:ammonia ligase (ADP-forming,carbamate-phosphorylating) | 3 H(+) + carbamoyl phosphate(2-) + 2 ADP + phosphate <-> CO(2) + NH4(+) + H2O + 2 ATP | intracellular | 6.3.4.16 | MetaCyc_GJJI_414_MONOMER or MetaCyc_GJJI_415_MONOMER | -
L-arginine carboxy-lyase (agmatine-forming) | H(+) + L-argininium(1+) <-> CO(2) + agmatinium(2+) | intracellular | 4.1.1.19 | XfasM23_0106 or MetaCyc_GJJI_114_MONOMER | -
Agmatine iminohydrolase | H2O + agmatinium(2+) <-> N-carbamoylputrescinium(1+) + NH4(+) | intracellular | 3.5.3.12 | MetaCyc_GJJI_1579_MONOMER | -
L-Glutamine amidohydrolase | H2O + L-glutamine zwitterion <-> NH4(+) + L-glutamate | intracellular | 1.4.1.13, 1.4.7.1, 3.5.1.2, 3.5.1.38, 4.3.3.6, 6.3.5.4, 6.3.5.5 | XfasM23_1090 or MetaCyc_GJJI_89_MONOMER or MetaCyc_GJJI_414_MONOMER or MetaCyc_GJJI_415_MONOMER or MetaCyc_GJJI_2214_MONOMER or MetaCyc_GJJI_2215_MONOMER | -
ATP:L-glutamate 5-phosphotransferase | ATP + L-glutamate <-> L-gamma-glutamyl phosphate(2-) + ADP | intracellular | 2.7.2.11 | XfasM23_0290 or MetaCyc_GJJI_307_MONOMER | -
L-glutamate-5-semialdehyde:NADP+ 5-oxidoreductase (phosphorylating) | H(+) + L-gamma-glutamyl phosphate(2-) + NADPH <-> L-glutamic 5-semialdehyde zwitterion + NADP(+) + phosphate | intracellular | 1.2.1.41 | XfasM23_0291 or MetaCyc_GJJI_308_MONOMER | -
R03314 | H(+) + H2O + (S)-1-pyrroline-5-carboxylate <-> L-glutamic 5-semialdehyde zwitterion | intracellular | - | - | -
L-Glutamate:NADP+ oxidoreductase (deaminating) | H2O + NADP(+) + L-glutamate <-> H(+) + NH4(+) + 2-oxoglutarate + NADPH | intracellular | 1.4.1.13, 1.4.1.2, 1.4.1.3, 1.4.1.4 | XfasM23_0829 or XfasM23_2165 or XfasM23_2166 or MetaCyc_GJJI_2214_MONOMER | -
N-(omega)-Hydroxyarginine,NADPH:oxygen oxidoreductase (nitric-oxide-forming) | H(+) + 2 H2O + 2 L-citrulline zwitterion + 2 nitric oxide + NADP(+) <-> 2 H(+) + 2 N(omega)-hydroxyarginine + 2 dioxygen + NADPH | intracellular | 1.14.13.165, 1.14.13.39 | MetaCyc_GJJI_439_MONOMER | -
L-Arginine,NADPH:oxygen oxidoreductase (N-(omega)-hydroxyarginine-forming) | H(+) + dioxygen + NADPH + L-argininium(1+) <-> H(+) + N(omega)-hydroxyarginine + H2O + NADP(+) | intracellular | 1.14.13.165, 1.14.13.39 | MetaCyc_GJJI_439_MONOMER | -
L-Arginine,NADPH:oxygen oxidoreductase (nitric-oxide-forming) | 4 H2O + 2 L-citrulline zwitterion + 2 nitric oxide + 3 NADP(+) <-> H(+) + 4 dioxygen + 3 NADPH + 2 L-argininium(1+) | intracellular | 1.14.13.165, 1.14.13.39 | MetaCyc_GJJI_439_MONOMER | -
2-(Nomega-L-arginino)succinate arginine-lyase (fumarate-forming) | L-argininium(1+) + fumarate(2-) <-> (N(omega)-L-arginino)succinate(1-) | intracellular | 4.3.2.1 | XfasM23_0289 or MetaCyc_GJJI_306_MONOMER | -
L-Citrulline:L-aspartate ligase (AMP-forming) | H(+) + diphosphate(3-) + AMP + (N(omega)-L-arginino)succinate(1-) <-> L-citrulline zwitterion + ATP + L-aspartate(1-) | intracellular | 6.3.4.5 | XfasM23_0285 or MetaCyc_GJJI_302_MONOMER | -
N-acetyl-L-citrulline amidohydrolase | H2O + N-acetyl-L-citrullinate <-> L-citrulline zwitterion + acetate | intracellular | 3.5.1.16, 3.5.1.- | XfasM23_0286 or MetaCyc_GJJI_303_MONOMER | -
Carbamoyl-phosphate:L-ornithine carbamoyltransferase | H(+) + L-citrulline zwitterion + phosphate <-> L-ornithinium(1+) + carbamoyl phosphate(2-) | intracellular | 2.1.3.3 | MetaCyc_GJJI_301_MONOMER | -
L-Arginine:oxygen 2-oxidoreductase (decarboxylating) | dioxygen + L-argininium(1+) <-> CO(2) + H2O + 4-guanidiniumylbutanamide(1+) | intracellular | 1.13.12.1 | MetaCyc_GJJI_114_MONOMER | -
acetyl-CoA:L-glutamate N-acetyltransferase | H(+) + CoA + N-acetyl-L-glutamate(2-) <-> acetyl-CoA(4-) + L-glutamate | intracellular | 2.1.4.1, 2.3.1.1 | MetaCyc_GJJI_304_MONOMER | -
ATP:N-acetyl-L-glutamate 5-phosphotransferase | ATP + N-acetyl-L-glutamate(2-) <-> N-acetyl-L-gamma-glutamyl phosphate(3-) + ADP | intracellular | 2.7.2.8 | XfasM23_0287 or MetaCyc_GJJI_304_MONOMER | -
D-4-Hydroxy-2-oxoglutarate glyoxylate-lyase | pyruvate + glyoxylate <-> D-4-hydroxy-2-oxoglutarate | intracellular | 4.1.1.3, 4.1.2.14, 4.1.3.16 | XfasM23_0334 | -

Subsystem: Arginine and proline metabolism